Probable phospholipid-transporting ATPase VD (gene ATP10D, UniProt Q9P241, HMDBP01239, locus 4p12); also called ATPase class V type 10D (part 6 of 22)

Organism: Homo sapiens

Associated metabolites
PC(20:0/18:3(9,11,15)-OH(13)); PC(20:0/20:3(5Z,11Z,14Z)-O(8,9)); PC(20:0/20:3(5Z,8Z,11Z)-O(14R,15S)); PC(20:0/20:3(5Z,8Z,14Z)-O(11S,12R)); PC(20:0/20:3(6,8,11)-OH(5)); PC(20:0/20:3(8Z,11Z,14Z)-2OH(5,6)); PC(20:0/20:3(8Z,11Z,14Z)-O(5,6)); PC(20:0/20:4(5E,8Z,12Z,14Z)-OH(11R)); PC(20:0/20:4(5Z,7E,11Z,14Z)-OH(9)); PC(20:0/20:4(5Z,8Z,10E,14Z)-OH(12S)); PC(20:0/20:4(5Z,8Z,11Z,13E)+=O(15)); PC(20:0/20:4(5Z,8Z,11Z,13E)-OH(15S)); PC(20:0/20:4(5Z,8Z,11Z,14Z)-OH(16R)); PC(20:0/20:4(5Z,8Z,11Z,14Z)-OH(17)); PC(20:0/20:4(5Z,8Z,11Z,14Z)-OH(18R)); PC(20:0/20:4(5Z,8Z,11Z,14Z)-OH(19S)); PC(20:0/20:4(5Z,8Z,11Z,14Z)-OH(20)); PC(20:0/20:4(6E,8Z,11Z,13E)-2OH(5S,15S)); PC(20:0/20:4(6E,8Z,11Z,14Z)+=O(5)); PC(20:0/20:4(6E,8Z,11Z,14Z)-OH(5S)); PC(20:0/20:4(6Z,8E,10E,14Z)-2OH(5S,12R)); PC(20:0/20:4(7E,9E,11Z,13E)-3OH(5S,6R,15S)); PC(20:0/20:4(8Z,11Z,14Z,17Z)-2OH(5S,6R)); PC(20:0/20:5(5Z,8Z,10E,14Z,17Z)-OH(12)); PC(20:0/20:5(5Z,8Z,11Z,14Z,16E)-OH(18)); PC(20:0/20:5(5Z,8Z,11Z,14Z,16E)-OH(18R)); PC(20:0/20:5(6E,8Z,11Z,14Z,17Z)-OH(5)); PC(20:0/20:5(7Z,9Z,11E,13E,17Z)-3OH(5,6,15)); PC(20:0/22:5(4Z,7Z,10Z,13Z,19Z)-O(16,17)); PC(20:0/22:6(4Z,7Z,10Z,12E,16Z,19Z)-OH(14)); PC(20:0/22:6(4Z,7Z,10Z,13E,15E,19Z)-OH(17)); PC(20:0/22:6(4Z,7Z,11E,13Z,15E,19Z)-2OH(10S,17)); PC(20:0/22:6(4Z,8Z,10Z,13Z,16Z,19Z)-OH(7)); PC(20:0/22:6(5Z,7Z,10Z,13Z,16Z,19Z)-OH(4)); PC(20:0/22:6(5Z,8E,10Z,13Z,15E,19Z)-2OH(7S, 17S)); PC(20:0/5-iso PGF2VI); PC(20:0/6 keto-PGF1alpha); PC(20:0/LTE4); PC(20:0/PGD1); PC(20:0/PGD2); PC(20:0/PGE1); PC(20:0/PGE2); PC(20:0/PGF1alpha); PC(20:0/PGF2alpha); PC(20:0/PGJ2); PC(20:0/TXB2); PC(20:1(11Z)/18:1(12Z)-2OH(9,10)); PC(20:1(11Z)/18:1(12Z)-O(9S,10R)); PC(20:1(11Z)/18:1(9Z)-O(12,13)); PC(20:1(11Z)/18:2(10E,12Z)+=O(9)); PC(20:1(11Z)/18:2(9Z,11E)+=O(13)); PC(20:1(11Z)/18:3(10,12,15)-OH(9)); PC(20:1(11Z)/18:3(9,11,15)-OH(13)); PC(20:1(11Z)/20:3(5Z,11Z,14Z)-O(8,9)); PC(20:1(11Z)/20:3(5Z,8Z,11Z)-O(14R,15S)); PC(20:1(11Z)/20:3(5Z,8Z,14Z)-O(11S,12R)); PC(20:1(11Z)/20:3(6,8,11)-OH(5)); PC(20:1(11Z)/20:3(8Z,11Z,14Z)-2OH(5,6)); PC(20:1(11Z)/20:3(8Z,11Z,14Z)-O(5,6)); PC(20:1(11Z)/20:4(5E,8Z,12Z,14Z)-OH(11R)); PC(20:1(11Z)/20:4(5Z,7E,11Z,14Z)-OH(9)); PC(20:1(11Z)/20:4(5Z,8Z,10E,14Z)-OH(12S)); PC(20:1(11Z)/20:4(5Z,8Z,11Z,13E)+=O(15)); PC(20:1(11Z)/20:4(5Z,8Z,11Z,13E)-OH(15S)); PC(20:1(11Z)/20:4(5Z,8Z,11Z,14Z)-OH(16R)); PC(20:1(11Z)/20:4(5Z,8Z,11Z,14Z)-OH(17)); PC(20:1(11Z)/20:4(5Z,8Z,11Z,14Z)-OH(18R)); PC(20:1(11Z)/20:4(5Z,8Z,11Z,14Z)-OH(19S)); PC(20:1(11Z)/20:4(5Z,8Z,11Z,14Z)-OH(20)); PC(20:1(11Z)/20:4(6E,8Z,11Z,13E)-2OH(5S,15S)); PC(20:1(11Z)/20:4(6E,8Z,11Z,14Z)+=O(5)); PC(20:1(11Z)/20:4(6E,8Z,11Z,14Z)-OH(5S)); PC(20:1(11Z)/20:4(6Z,8E,10E,14Z)-2OH(5S,12R)); PC(20:1(11Z)/20:4(7E,9E,11Z,13E)-3OH(5S,6R,15S)); PC(20:1(11Z)/20:4(8Z,11Z,14Z,17Z)-2OH(5S,6R)); PC(20:1(11Z)/20:5(5Z,8Z,10E,14Z,17Z)-OH(12)); PC(20:1(11Z)/20:5(5Z,8Z,11Z,14Z,16E)-OH(18)); PC(20:1(11Z)/20:5(5Z,8Z,11Z,14Z,16E)-OH(18R)); PC(20:1(11Z)/20:5(6E,8Z,11Z,14Z,17Z)-OH(5)); PC(20:1(11Z)/20:5(7Z,9Z,11E,13E,17Z)-3OH(5,6,15)); PC(20:1(11Z)/22:5(4Z,7Z,10Z,13Z,19Z)-O(16,17)); PC(20:1(11Z)/22:6(4Z,7Z,10Z,12E,16Z,19Z)-OH(14)); PC(20:1(11Z)/22:6(4Z,7Z,10Z,13E,15E,19Z)-OH(17)); PC(20:1(11Z)/22:6(4Z,7Z,11E,13Z,15E,19Z)-2OH(10S,17)); PC(20:1(11Z)/22:6(4Z,8Z,10Z,13Z,16Z,19Z)-OH(7)); PC(20:1(11Z)/22:6(5Z,7Z,10Z,13Z,16Z,19Z)-OH(4)); PC(20:1(11Z)/22:6(5Z,8E,10Z,13Z,15E,19Z)-2OH(7S, 17S)); PC(20:1(11Z)/5-iso PGF2VI); PC(20:1(11Z)/6 keto-PGF1alpha); PC(20:1(11Z)/LTE4); PC(20:1(11Z)/PGD1); PC(20:1(11Z)/PGD2); PC(20:1(11Z)/PGE1); PC(20:1(11Z)/PGE2); PC(20:1(11Z)/PGF1alpha); PC(20:1(11Z)/PGF2alpha); PC(20:1(11Z)/PGJ2); PC(20:1(11Z)/TXB2); PC(20:2(11Z,14Z)/18:1(12Z)-2OH(9,10)); PC(20:2(11Z,14Z)/18:1(12Z)-O(9S,10R)); PC(20:2(11Z,14Z)/18:1(9Z)-O(12,13)); PC(20:2(11Z,14Z)/18:2(10E,12Z)+=O(9)); PC(20:2(11Z,14Z)/18:2(9Z,11E)+=O(13)); PC(20:2(11Z,14Z)/18:3(10,12,15)-OH(9)); PC(20:2(11Z,14Z)/18:3(9,11,15)-OH(13)); PC(20:2(11Z,14Z)/20:3(5Z,11Z,14Z)-O(8,9)); PC(20:2(11Z,14Z)/20:3(5Z,8Z,11Z)-O(14R,15S)); PC(20:2(11Z,14Z)/20:3(5Z,8Z,14Z)-O(11S,12R)); PC(20:2(11Z,14Z)/20:3(6,8,11)-OH(5)); PC(20:2(11Z,14Z)/20:3(8Z,11Z,14Z)-2OH(5,6)); PC(20:2(11Z,14Z)/20:3(8Z,11Z,14Z)-O(5,6)); PC(20:2(11Z,14Z)/20:4(5E,8Z,12Z,14Z)-OH(11R)); PC(20:2(11Z,14Z)/20:4(5Z,7E,11Z,14Z)-OH(9)); PC(20:2(11Z,14Z)/20:4(5Z,8Z,10E,14Z)-OH(12S)); PC(20:2(11Z,14Z)/20:4(5Z,8Z,11Z,13E)+=O(15)); PC(20:2(11Z,14Z)/20:4(5Z,8Z,11Z,13E)-OH(15S)); PC(20:2(11Z,14Z)/20:4(5Z,8Z,11Z,14Z)-OH(16R)); PC(20:2(11Z,14Z)/20:4(5Z,8Z,11Z,14Z)-OH(17)); PC(20:2(11Z,14Z)/20:4(5Z,8Z,11Z,14Z)-OH(18R)); PC(20:2(11Z,14Z)/20:4(5Z,8Z,11Z,14Z)-OH(19S)); PC(20:2(11Z,14Z)/20:4(5Z,8Z,11Z,14Z)-OH(20)); PC(20:2(11Z,14Z)/20:4(6E,8Z,11Z,13E)-2OH(5S,15S)); PC(20:2(11Z,14Z)/20:4(6E,8Z,11Z,14Z)+=O(5)); PC(20:2(11Z,14Z)/20:4(6E,8Z,11Z,14Z)-OH(5S)); PC(20:2(11Z,14Z)/20:4(6Z,8E,10E,14Z)-2OH(5S,12R)); PC(20:2(11Z,14Z)/20:4(7E,9E,11Z,13E)-3OH(5S,6R,15S)); PC(20:2(11Z,14Z)/20:4(8Z,11Z,14Z,17Z)-2OH(5S,6R)); PC(20:2(11Z,14Z)/20:5(5Z,8Z,10E,14Z,17Z)-OH(12)); PC(20:2(11Z,14Z)/20:5(5Z,8Z,11Z,14Z,16E)-OH(18)); PC(20:2(11Z,14Z)/20:5(5Z,8Z,11Z,14Z,16E)-OH(18R)); PC(20:2(11Z,14Z)/20:5(6E,8Z,11Z,14Z,17Z)-OH(5)); PC(20:2(11Z,14Z)/20:5(7Z,9Z,11E,13E,17Z)-3OH(5,6,15)); PC(20:2(11Z,14Z)/22:5(4Z,7Z,10Z,13Z,19Z)-O(16,17)); PC(20:2(11Z,14Z)/22:6(4Z,7Z,10Z,12E,16Z,19Z)-OH(14)); PC(20:2(11Z,14Z)/22:6(4Z,7Z,10Z,13E,15E,19Z)-OH(17)); PC(20:2(11Z,14Z)/22:6(4Z,7Z,11E,13Z,15E,19Z)-2OH(10S,17)); PC(20:2(11Z,14Z)/22:6(4Z,8Z,10Z,13Z,16Z,19Z)-OH(7)); PC(20:2(11Z,14Z)/22:6(5Z,7Z,10Z,13Z,16Z,19Z)-OH(4)); PC(20:2(11Z,14Z)/22:6(5Z,8E,10Z,13Z,15E,19Z)-2OH(7S, 17S)); PC(20:2(11Z,14Z)/5-iso PGF2VI); PC(20:2(11Z,14Z)/6 keto-PGF1alpha); PC(20:2(11Z,14Z)/LTE4); PC(20:2(11Z,14Z)/PGD1); PC(20:2(11Z,14Z)/PGD2); PC(20:2(11Z,14Z)/PGE1); PC(20:2(11Z,14Z)/PGE2); PC(20:2(11Z,14Z)/PGF1alpha); PC(20:2(11Z,14Z)/PGF2alpha); PC(20:2(11Z,14Z)/PGJ2); PC(20:2(11Z,14Z)/TXB2); PC(20:3(5Z,11Z,14Z)-O(8,9)/14:0); PC(20:3(5Z,11Z,14Z)-O(8,9)/14:1(9Z)); PC(20:3(5Z,11Z,14Z)-O(8,9)/15:0); PC(20:3(5Z,11Z,14Z)-O(8,9)/16:0); PC(20:3(5Z,11Z,14Z)-O(8,9)/16:1(9Z)); PC(20:3(5Z,11Z,14Z)-O(8,9)/17:0); PC(20:3(5Z,11Z,14Z)-O(8,9)/18:0); PC(20:3(5Z,11Z,14Z)-O(8,9)/18:1(11Z)); PC(20:3(5Z,11Z,14Z)-O(8,9)/18:1(9Z)); PC(20:3(5Z,11Z,14Z)-O(8,9)/18:2(9Z,12Z)); PC(20:3(5Z,11Z,14Z)-O(8,9)/18:3(6Z,9Z,12Z)); PC(20:3(5Z,11Z,14Z)-O(8,9)/18:3(9Z,12Z,15Z)); PC(20:3(5Z,11Z,14Z)-O(8,9)/18:4(6Z,9Z,12Z,15Z)); PC(20:3(5Z,11Z,14Z)-O(8,9)/20:0); PC(20:3(5Z,11Z,14Z)-O(8,9)/20:1(11Z)); PC(20:3(5Z,11Z,14Z)-O(8,9)/20:2(11Z,14Z)); PC(20:3(5Z,11Z,14Z)-O(8,9)/20:3(8Z,11Z,14Z)); PC(20:3(5Z,11Z,14Z)-O(8,9)/20:4(5Z,8Z,11Z,14Z)); PC(20:3(5Z,11Z,14Z)-O(8,9)/20:4(8Z,11Z,14Z,17Z)); PC(20:3(5Z,11Z,14Z)-O(8,9)/20:5(5Z,8Z,11Z,14Z,17Z)); PC(20:3(5Z,11Z,14Z)-O(8,9)/22:0); PC(20:3(5Z,11Z,14Z)-O(8,9)/22:1(13Z)); PC(20:3(5Z,11Z,14Z)-O(8,9)/22:2(13Z,16Z)); PC(20:3(5Z,11Z,14Z)-O(8,9)/22:3(10Z,13Z,16Z)); PC(20:3(5Z,11Z,14Z)-O(8,9)/22:4(7Z,10Z,13Z,16Z)); PC(20:3(5Z,11Z,14Z)-O(8,9)/22:5(4Z,7Z,10Z,13Z,16Z)); PC(20:3(5Z,11Z,14Z)-O(8,9)/22:5(7Z,10Z,13Z,16Z,19Z)); PC(20:3(5Z,11Z,14Z)-O(8,9)/22:6(4Z,7Z,10Z,13Z,16Z,19Z)); PC(20:3(5Z,11Z,14Z)-O(8,9)/24:0); PC(20:3(5Z,11Z,14Z)-O(8,9)/24:1(15Z)); PC(20:3(5Z,11Z,14Z)-O(8,9)/2:0); PC(20:3(5Z,11Z,14Z)-O(8,9)/DiMe(11,3)); PC(20:3(5Z,11Z,14Z)-O(8,9)/DiMe(11,5)); PC(20:3(5Z,11Z,14Z)-O(8,9)/DiMe(13,5)); PC(20:3(5Z,11Z,14Z)-O(8,9)/DiMe(9,3)); PC(20:3(5Z,11Z,14Z)-O(8,9)/DiMe(9,5)); PC(20:3(5Z,11Z,14Z)-O(8,9)/P-16:0); PC(20:3(5Z,11Z,14Z)-O(8,9)/P-18:0); PC(20:3(5Z,11Z,14Z)-O(8,9)/P-18:1(11Z)); PC(20:3(5Z,11Z,14Z)-O(8,9)/P-18:1(9Z)); PC(20:3(5Z,8Z,11Z)-O(14R,15S)/14:0); PC(20:3(5Z,8Z,11Z)-O(14R,15S)/14:1(9Z)); PC(20:3(5Z,8Z,11Z)-O(14R,15S)/15:0); PC(20:3(5Z,8Z,11Z)-O(14R,15S)/16:0); PC(20:3(5Z,8Z,11Z)-O(14R,15S)/16:1(9Z)); PC(20:3(5Z,8Z,11Z)-O(14R,15S)/17:0); PC(20:3(5Z,8Z,11Z)-O(14R,15S)/18:0); PC(20:3(5Z,8Z,11Z)-O(14R,15S)/18:1(11Z)); PC(20:3(5Z,8Z,11Z)-O(14R,15S)/18:1(9Z)); PC(20:3(5Z,8Z,11Z)-O(14R,15S)/18:2(9Z,12Z)); PC(20:3(5Z,8Z,11Z)-O(14R,15S)/18:3(6Z,9Z,12Z)); PC(20:3(5Z,8Z,11Z)-O(14R,15S)/18:3(9Z,12Z,15Z)); PC(20:3(5Z,8Z,11Z)-O(14R,15S)/18:4(6Z,9Z,12Z,15Z)); PC(20:3(5Z,8Z,11Z)-O(14R,15S)/20:0); PC(20:3(5Z,8Z,11Z)-O(14R,15S)/20:1(11Z)); PC(20:3(5Z,8Z,11Z)-O(14R,15S)/20:2(11Z,14Z)); PC(20:3(5Z,8Z,11Z)-O(14R,15S)/20:3(5Z,8Z,11Z)); PC(20:3(5Z,8Z,11Z)-O(14R,15S)/20:3(8Z,11Z,14Z)); PC(20:3(5Z,8Z,11Z)-O(14R,15S)/20:4(5Z,8Z,11Z,14Z)); PC(20:3(5Z,8Z,11Z)-O(14R,15S)/20:4(8Z,11Z,14Z,17Z)); PC(20:3(5Z,8Z,11Z)-O(14R,15S)/20:5(5Z,8Z,11Z,14Z,17Z)); PC(20:3(5Z,8Z,11Z)-O(14R,15S)/22:0); PC(20:3(5Z,8Z,11Z)-O(14R,15S)/22:1(13Z)); PC(20:3(5Z,8Z,11Z)-O(14R,15S)/22:2(13Z,16Z)); PC(20:3(5Z,8Z,11Z)-O(14R,15S)/22:3(10Z,13Z,16Z)); PC(20:3(5Z,8Z,11Z)-O(14R,15S)/22:4(7Z,10Z,13Z,16Z)); PC(20:3(5Z,8Z,11Z)-O(14R,15S)/22:5(4Z,7Z,10Z,13Z,16Z)); PC(20:3(5Z,8Z,11Z)-O(14R,15S)/22:5(7Z,10Z,13Z,16Z,19Z)); PC(20:3(5Z,8Z,11Z)-O(14R,15S)/22:6(4Z,7Z,10Z,13Z,16Z,19Z)); PC(20:3(5Z,8Z,11Z)-O(14R,15S)/24:0); PC(20:3(5Z,8Z,11Z)-O(14R,15S)/24:1(15Z)); PC(20:3(5Z,8Z,11Z)-O(14R,15S)/2:0); PC(20:3(5Z,8Z,11Z)-O(14R,15S)/DiMe(11,3)); PC(20:3(5Z,8Z,11Z)-O(14R,15S)/DiMe(11,5)); PC(20:3(5Z,8Z,11Z)-O(14R,15S)/DiMe(13,5)); PC(20:3(5Z,8Z,11Z)-O(14R,15S)/DiMe(9,3)); PC(20:3(5Z,8Z,11Z)-O(14R,15S)/DiMe(9,5)); PC(20:3(5Z,8Z,11Z)-O(14R,15S)/P-16:0); PC(20:3(5Z,8Z,11Z)-O(14R,15S)/P-18:0); PC(20:3(5Z,8Z,11Z)-O(14R,15S)/P-18:1(11Z)); PC(20:3(5Z,8Z,11Z)-O(14R,15S)/P-18:1(9Z)); PC(20:3(5Z,8Z,11Z)/18:1(12Z)-2OH(9,10)); PC(20:3(5Z,8Z,11Z)/18:1(12Z)-O(9S,10R)); PC(20:3(5Z,8Z,11Z)/18:1(9Z)-O(12,13)); PC(20:3(5Z,8Z,11Z)/18:2(10E,12Z)+=O(9)); PC(20:3(5Z,8Z,11Z)/18:2(9Z,11E)+=O(13)); PC(20:3(5Z,8Z,11Z)/18:3(10,12,15)-OH(9)); PC(20:3(5Z,8Z,11Z)/18:3(9,11,15)-OH(13)); PC(20:3(5Z,8Z,11Z)/20:3(5Z,11Z,14Z)-O(8,9)); PC(20:3(5Z,8Z,11Z)/20:3(5Z,8Z,11Z)-O(14R,15S)); PC(20:3(5Z,8Z,11Z)/20:3(5Z,8Z,14Z)-O(11S,12R)); PC(20:3(5Z,8Z,11Z)/20:3(6,8,11)-OH(5)); PC(20:3(5Z,8Z,11Z)/20:3(8Z,11Z,14Z)-2OH(5,6)); PC(20:3(5Z,8Z,11Z)/20:3(8Z,11Z,14Z)-O(5,6)); PC(20:3(5Z,8Z,11Z)/20:4(5E,8Z,12Z,14Z)-OH(11R)); PC(20:3(5Z,8Z,11Z)/20:4(5Z,7E,11Z,14Z)-OH(9)); PC(20:3(5Z,8Z,11Z)/20:4(5Z,8Z,10E,14Z)-OH(12S)); PC(20:3(5Z,8Z,11Z)/20:4(5Z,8Z,11Z,13E)+=O(15)); PC(20:3(5Z,8Z,11Z)/20:4(5Z,8Z,11Z,13E)-OH(15S)); PC(20:3(5Z,8Z,11Z)/20:4(5Z,8Z,11Z,14Z)-OH(16R)); PC(20:3(5Z,8Z,11Z)/20:4(5Z,8Z,11Z,14Z)-OH(17)); PC(20:3(5Z,8Z,11Z)/20:4(5Z,8Z,11Z,14Z)-OH(18R)); PC(20:3(5Z,8Z,11Z)/20:4(5Z,8Z,11Z,14Z)-OH(19S)); PC(20:3(5Z,8Z,11Z)/20:4(5Z,8Z,11Z,14Z)-OH(20)); PC(20:3(5Z,8Z,11Z)/20:4(6E,8Z,11Z,13E)-2OH(5S,15S)); PC(20:3(5Z,8Z,11Z)/20:4(6E,8Z,11Z,14Z)+=O(5)); PC(20:3(5Z,8Z,11Z)/20:4(6E,8Z,11Z,14Z)-OH(5S)); PC(20:3(5Z,8Z,11Z)/20:4(6Z,8E,10E,14Z)-2OH(5S,12R)); PC(20:3(5Z,8Z,11Z)/20:4(7E,9E,11Z,13E)-3OH(5S,6R,15S)); PC(20:3(5Z,8Z,11Z)/20:4(8Z,11Z,14Z,17Z)-2OH(5S,6R)); PC(20:3(5Z,8Z,11Z)/20:5(5Z,8Z,10E,14Z,17Z)-OH(12)); PC(20:3(5Z,8Z,11Z)/20:5(5Z,8Z,11Z,14Z,16E)-OH(18)); PC(20:3(5Z,8Z,11Z)/20:5(5Z,8Z,11Z,14Z,16E)-OH(18R)); PC(20:3(5Z,8Z,11Z)/20:5(6E,8Z,11Z,14Z,17Z)-OH(5)); PC(20:3(5Z,8Z,11Z)/20:5(7Z,9Z,11E,13E,17Z)-3OH(5,6,15)); PC(20:3(5Z,8Z,11Z)/22:5(4Z,7Z,10Z,13Z,19Z)-O(16,17)); PC(20:3(5Z,8Z,11Z)/22:6(4Z,7Z,10Z,12E,16Z,19Z)-OH(14)); PC(20:3(5Z,8Z,11Z)/22:6(4Z,7Z,10Z,13E,15E,19Z)-OH(17)); PC(20:3(5Z,8Z,11Z)/22:6(4Z,7Z,11E,13Z,15E,19Z)-2OH(10S,17)); PC(20:3(5Z,8Z,11Z)/22:6(4Z,8Z,10Z,13Z,16Z,19Z)-OH(7)); PC(20:3(5Z,8Z,11Z)/22:6(5Z,7Z,10Z,13Z,16Z,19Z)-OH(4)); PC(20:3(5Z,8Z,11Z)/22:6(5Z,8E,10Z,13Z,15E,19Z)-2OH(7S, 17S)); PC(20:3(5Z,8Z,11Z)/5-iso PGF2VI); PC(20:3(5Z,8Z,11Z)/6 keto-PGF1alpha); PC(20:3(5Z,8Z,11Z)/LTE4); PC(20:3(5Z,8Z,11Z)/PGD1); PC(20:3(5Z,8Z,11Z)/PGD2); PC(20:3(5Z,8Z,11Z)/PGE1); PC(20:3(5Z,8Z,11Z)/PGE2); PC(20:3(5Z,8Z,11Z)/PGF1alpha); PC(20:3(5Z,8Z,11Z)/PGF2alpha); PC(20:3(5Z,8Z,11Z)/PGJ2); PC(20:3(5Z,8Z,11Z)/TXB2); PC(20:3(5Z,8Z,14Z)-O(11S,12R)/14:0); PC(20:3(5Z,8Z,14Z)-O(11S,12R)/14:1(9Z)); PC(20:3(5Z,8Z,14Z)-O(11S,12R)/15:0); PC(20:3(5Z,8Z,14Z)-O(11S,12R)/16:0); PC(20:3(5Z,8Z,14Z)-O(11S,12R)/16:1(9Z)); PC(20:3(5Z,8Z,14Z)-O(11S,12R)/17:0); PC(20:3(5Z,8Z,14Z)-O(11S,12R)/18:0); PC(20:3(5Z,8Z,14Z)-O(11S,12R)/18:1(11Z)); PC(20:3(5Z,8Z,14Z)-O(11S,12R)/18:1(9Z)); PC(20:3(5Z,8Z,14Z)-O(11S,12R)/18:2(9Z,12Z)); PC(20:3(5Z,8Z,14Z)-O(11S,12R)/18:3(6Z,9Z,12Z)); PC(20:3(5Z,8Z,14Z)-O(11S,12R)/18:3(9Z,12Z,15Z)); PC(20:3(5Z,8Z,14Z)-O(11S,12R)/18:4(6Z,9Z,12Z,15Z)); PC(20:3(5Z,8Z,14Z)-O(11S,12R)/20:0); PC(20:3(5Z,8Z,14Z)-O(11S,12R)/20:1(11Z)); PC(20:3(5Z,8Z,14Z)-O(11S,12R)/20:2(11Z,14Z)); PC(20:3(5Z,8Z,14Z)-O(11S,12R)/20:3(5Z,8Z,11Z)); PC(20:3(5Z,8Z,14Z)-O(11S,12R)/20:3(8Z,11Z,14Z)); PC(20:3(5Z,8Z,14Z)-O(11S,12R)/20:4(5Z,8Z,11Z,14Z)); PC(20:3(5Z,8Z,14Z)-O(11S,12R)/20:4(8Z,11Z,14Z,17Z)); PC(20:3(5Z,8Z,14Z)-O(11S,12R)/20:5(5Z,8Z,11Z,14Z,17Z)); PC(20:3(5Z,8Z,14Z)-O(11S,12R)/22:0); PC(20:3(5Z,8Z,14Z)-O(11S,12R)/22:1(13Z)); PC(20:3(5Z,8Z,14Z)-O(11S,12R)/22:2(13Z,16Z)); PC(20:3(5Z,8Z,14Z)-O(11S,12R)/22:3(10Z,13Z,16Z)); PC(20:3(5Z,8Z,14Z)-O(11S,12R)/22:4(7Z,10Z,13Z,16Z)); PC(20:3(5Z,8Z,14Z)-O(11S,12R)/22:5(4Z,7Z,10Z,13Z,16Z)); PC(20:3(5Z,8Z,14Z)-O(11S,12R)/22:5(7Z,10Z,13Z,16Z,19Z)); PC(20:3(5Z,8Z,14Z)-O(11S,12R)/22:6(4Z,7Z,10Z,13Z,16Z,19Z)); PC(20:3(5Z,8Z,14Z)-O(11S,12R)/24:0); PC(20:3(5Z,8Z,14Z)-O(11S,12R)/24:1(15Z)); PC(20:3(5Z,8Z,14Z)-O(11S,12R)/2:0); PC(20:3(5Z,8Z,14Z)-O(11S,12R)/DiMe(11,3)); PC(20:3(5Z,8Z,14Z)-O(11S,12R)/DiMe(11,5)); PC(20:3(5Z,8Z,14Z)-O(11S,12R)/DiMe(13,5)); PC(20:3(5Z,8Z,14Z)-O(11S,12R)/DiMe(9,3)); PC(20:3(5Z,8Z,14Z)-O(11S,12R)/DiMe(9,5)); PC(20:3(5Z,8Z,14Z)-O(11S,12R)/P-16:0); PC(20:3(5Z,8Z,14Z)-O(11S,12R)/P-18:0); PC(20:3(5Z,8Z,14Z)-O(11S,12R)/P-18:1(11Z)); PC(20:3(5Z,8Z,14Z)-O(11S,12R)/P-18:1(9Z)); PC(20:3(6,8,11)-OH(5)/14:0); PC(20:3(6,8,11)-OH(5)/14:1(9Z)); PC(20:3(6,8,11)-OH(5)/15:0); PC(20:3(6,8,11)-OH(5)/16:0); PC(20:3(6,8,11)-OH(5)/16:1(9Z)); PC(20:3(6,8,11)-OH(5)/17:0); PC(20:3(6,8,11)-OH(5)/18:0); PC(20:3(6,8,11)-OH(5)/18:1(11Z)); PC(20:3(6,8,11)-OH(5)/18:1(9Z)); PC(20:3(6,8,11)-OH(5)/18:2(9Z,12Z)); PC(20:3(6,8,11)-OH(5)/18:3(6Z,9Z,12Z)); PC(20:3(6,8,11)-OH(5)/18:3(9Z,12Z,15Z)); PC(20:3(6,8,11)-OH(5)/18:4(6Z,9Z,12Z,15Z)); PC(20:3(6,8,11)-OH(5)/20:0); PC(20:3(6,8,11)-OH(5)/20:1(11Z)); PC(20:3(6,8,11)-OH(5)/20:2(11Z,14Z)); PC(20:3(6,8,11)-OH(5)/20:3(5Z,8Z,11Z)); PC(20:3(6,8,11)-OH(5)/20:3(8Z,11Z,14Z)); PC(20:3(6,8,11)-OH(5)/20:4(5Z,8Z,11Z,14Z)); PC(20:3(6,8,11)-OH(5)/20:4(8Z,11Z,14Z,17Z)); PC(20:3(6,8,11)-OH(5)/20:5(5Z,8Z,11Z,14Z,17Z)); PC(20:3(6,8,11)-OH(5)/22:0); PC(20:3(6,8,11)-OH(5)/22:1(13Z)); PC(20:3(6,8,11)-OH(5)/22:2(13Z,16Z)); PC(20:3(6,8,11)-OH(5)/22:3(10Z,13Z,16Z)); PC(20:3(6,8,11)-OH(5)/22:4(7Z,10Z,13Z,16Z)); PC(20:3(6,8,11)-OH(5)/22:5(4Z,7Z,10Z,13Z,16Z)); PC(20:3(6,8,11)-OH(5)/22:5(7Z,10Z,13Z,16Z,19Z)); PC(20:3(6,8,11)-OH(5)/22:6(4Z,7Z,10Z,13Z,16Z,19Z)); PC(20:3(6,8,11)-OH(5)/24:0); PC(20:3(6,8,11)-OH(5)/24:1(15Z)); PC(20:3(6,8,11)-OH(5)/2:0); PC(20:3(6,8,11)-OH(5)/DiMe(11,3)); PC(20:3(6,8,11)-OH(5)/DiMe(11,5)); PC(20:3(6,8,11)-OH(5)/DiMe(13,5)); PC(20:3(6,8,11)-OH(5)/DiMe(9,3)); PC(20:3(6,8,11)-OH(5)/DiMe(9,5)); PC(20:3(6,8,11)-OH(5)/P-16:0); PC(20:3(6,8,11)-OH(5)/P-18:0); PC(20:3(6,8,11)-OH(5)/P-18:1(11Z)); PC(20:3(6,8,11)-OH(5)/P-18:1(9Z)); PC(20:3(8Z,11Z,14Z)-2OH(5,6)/14:0); PC(20:3(8Z,11Z,14Z)-2OH(5,6)/14:1(9Z)); PC(20:3(8Z,11Z,14Z)-2OH(5,6)/15:0); PC(20:3(8Z,11Z,14Z)-2OH(5,6)/16:0); PC(20:3(8Z,11Z,14Z)-2OH(5,6)/16:1(9Z)); PC(20:3(8Z,11Z,14Z)-2OH(5,6)/17:0); PC(20:3(8Z,11Z,14Z)-2OH(5,6)/18:0); PC(20:3(8Z,11Z,14Z)-2OH(5,6)/18:1(11Z)); PC(20:3(8Z,11Z,14Z)-2OH(5,6)/18:1(9Z)); PC(20:3(8Z,11Z,14Z)-2OH(5,6)/18:2(9Z,12Z)); PC(20:3(8Z,11Z,14Z)-2OH(5,6)/18:3(6Z,9Z,12Z)); PC(20:3(8Z,11Z,14Z)-2OH(5,6)/18:3(9Z,12Z,15Z)); PC(20:3(8Z,11Z,14Z)-2OH(5,6)/18:4(6Z,9Z,12Z,15Z)); PC(20:3(8Z,11Z,14Z)-2OH(5,6)/20:0); PC(20:3(8Z,11Z,14Z)-2OH(5,6)/20:1(11Z)); PC(20:3(8Z,11Z,14Z)-2OH(5,6)/20:2(11Z,14Z)); PC(20:3(8Z,11Z,14Z)-2OH(5,6)/20:3(5Z,8Z,11Z)); PC(20:3(8Z,11Z,14Z)-2OH(5,6)/20:3(8Z,11Z,14Z)); PC(20:3(8Z,11Z,14Z)-2OH(5,6)/20:4(5Z,8Z,11Z,14Z)); PC(20:3(8Z,11Z,14Z)-2OH(5,6)/20:4(8Z,11Z,14Z,17Z)); PC(20:3(8Z,11Z,14Z)-2OH(5,6)/20:5(5Z,8Z,11Z,14Z,17Z)); PC(20:3(8Z,11Z,14Z)-2OH(5,6)/22:0); PC(20:3(8Z,11Z,14Z)-2OH(5,6)/22:1(13Z)); PC(20:3(8Z,11Z,14Z)-2OH(5,6)/22:2(13Z,16Z)); PC(20:3(8Z,11Z,14Z)-2OH(5,6)/22:3(10Z,13Z,16Z)); PC(20:3(8Z,11Z,14Z)-2OH(5,6)/22:4(7Z,10Z,13Z,16Z)); PC(20:3(8Z,11Z,14Z)-2OH(5,6)/22:5(4Z,7Z,10Z,13Z,16Z)); PC(20:3(8Z,11Z,14Z)-2OH(5,6)/22:5(7Z,10Z,13Z,16Z,19Z)); PC(20:3(8Z,11Z,14Z)-2OH(5,6)/22:6(4Z,7Z,10Z,13Z,16Z,19Z)); PC(20:3(8Z,11Z,14Z)-2OH(5,6)/24:0); PC(20:3(8Z,11Z,14Z)-2OH(5,6)/24:1(15Z)); PC(20:3(8Z,11Z,14Z)-2OH(5,6)/2:0); PC(20:3(8Z,11Z,14Z)-2OH(5,6)/DiMe(11,3)); PC(20:3(8Z,11Z,14Z)-2OH(5,6)/DiMe(11,5)); PC(20:3(8Z,11Z,14Z)-2OH(5,6)/DiMe(13,5)); PC(20:3(8Z,11Z,14Z)-2OH(5,6)/DiMe(9,3)); PC(20:3(8Z,11Z,14Z)-2OH(5,6)/DiMe(9,5)); PC(20:3(8Z,11Z,14Z)-2OH(5,6)/P-16:0); PC(20:3(8Z,11Z,14Z)-2OH(5,6)/P-18:0); PC(20:3(8Z,11Z,14Z)-2OH(5,6)/P-18:1(11Z)); PC(20:3(8Z,11Z,14Z)-2OH(5,6)/P-18:1(9Z)); PC(20:3(8Z,11Z,14Z)-O(5,6)/14:0); PC(20:3(8Z,11Z,14Z)-O(5,6)/14:1(9Z)); PC(20:3(8Z,11Z,14Z)-O(5,6)/15:0); PC(20:3(8Z,11Z,14Z)-O(5,6)/16:0); PC(20:3(8Z,11Z,14Z)-O(5,6)/16:1(9Z)); PC(20:3(8Z,11Z,14Z)-O(5,6)/17:0); PC(20:3(8Z,11Z,14Z)-O(5,6)/18:0); PC(20:3(8Z,11Z,14Z)-O(5,6)/18:1(11Z)); PC(20:3(8Z,11Z,14Z)-O(5,6)/18:1(9Z)); PC(20:3(8Z,11Z,14Z)-O(5,6)/18:2(9Z,12Z)); PC(20:3(8Z,11Z,14Z)-O(5,6)/18:3(6Z,9Z,12Z)); PC(20:3(8Z,11Z,14Z)-O(5,6)/18:3(9Z,12Z,15Z)); PC(20:3(8Z,11Z,14Z)-O(5,6)/18:4(6Z,9Z,12Z,15Z)); PC(20:3(8Z,11Z,14Z)-O(5,6)/20:0); PC(20:3(8Z,11Z,14Z)-O(5,6)/20:1(11Z)); PC(20:3(8Z,11Z,14Z)-O(5,6)/20:2(11Z,14Z)); PC(20:3(8Z,11Z,14Z)-O(5,6)/20:3(5Z,8Z,11Z)); PC(20:3(8Z,11Z,14Z)-O(5,6)/20:3(8Z,11Z,14Z)); PC(20:3(8Z,11Z,14Z)-O(5,6)/20:4(5Z,8Z,11Z,14Z)); PC(20:3(8Z,11Z,14Z)-O(5,6)/20:4(8Z,11Z,14Z,17Z)); PC(20:3(8Z,11Z,14Z)-O(5,6)/20:5(5Z,8Z,11Z,14Z,17Z)); PC(20:3(8Z,11Z,14Z)-O(5,6)/22:0); PC(20:3(8Z,11Z,14Z)-O(5,6)/22:1(13Z)); PC(20:3(8Z,11Z,14Z)-O(5,6)/22:2(13Z,16Z)); PC(20:3(8Z,11Z,14Z)-O(5,6)/22:3(10Z,13Z,16Z)); PC(20:3(8Z,11Z,14Z)-O(5,6)/22:4(7Z,10Z,13Z,16Z)); PC(20:3(8Z,11Z,14Z)-O(5,6)/22:5(4Z,7Z,10Z,13Z,16Z)); PC(20:3(8Z,11Z,14Z)-O(5,6)/22:5(7Z,10Z,13Z,16Z,19Z)); PC(20:3(8Z,11Z,14Z)-O(5,6)/22:6(4Z,7Z,10Z,13Z,16Z,19Z)); PC(20:3(8Z,11Z,14Z)-O(5,6)/24:0); PC(20:3(8Z,11Z,14Z)-O(5,6)/24:1(15Z)); PC(20:3(8Z,11Z,14Z)-O(5,6)/2:0); PC(20:3(8Z,11Z,14Z)-O(5,6)/DiMe(11,3)); PC(20:3(8Z,11Z,14Z)-O(5,6)/DiMe(11,5)); PC(20:3(8Z,11Z,14Z)-O(5,6)/DiMe(13,5)); PC(20:3(8Z,11Z,14Z)-O(5,6)/DiMe(9,3)); PC(20:3(8Z,11Z,14Z)-O(5,6)/DiMe(9,5)); PC(20:3(8Z,11Z,14Z)-O(5,6)/P-16:0); PC(20:3(8Z,11Z,14Z)-O(5,6)/P-18:0); PC(20:3(8Z,11Z,14Z)-O(5,6)/P-18:1(11Z)); PC(20:3(8Z,11Z,14Z)-O(5,6)/P-18:1(9Z)); PC(20:3(8Z,11Z,14Z)/18:1(12Z)-2OH(9,10)); PC(20:3(8Z,11Z,14Z)/18:1(12Z)-O(9S,10R)); PC(20:3(8Z,11Z,14Z)/18:1(9Z)-O(12,13)); PC(20:3(8Z,11Z,14Z)/18:2(10E,12Z)+=O(9)); PC(20:3(8Z,11Z,14Z)/18:2(9Z,11E)+=O(13)); PC(20:3(8Z,11Z,14Z)/18:3(10,12,15)-OH(9)); PC(20:3(8Z,11Z,14Z)/18:3(9,11,15)-OH(13)); PC(20:3(8Z,11Z,14Z)/20:3(5Z,11Z,14Z)-O(8,9)); PC(20:3(8Z,11Z,14Z)/20:3(5Z,8Z,11Z)-O(14R,15S)); PC(20:3(8Z,11Z,14Z)/20:3(5Z,8Z,14Z)-O(11S,12R)); PC(20:3(8Z,11Z,14Z)/20:3(6,8,11)-OH(5)); PC(20:3(8Z,11Z,14Z)/20:3(8Z,11Z,14Z)-2OH(5,6)); PC(20:3(8Z,11Z,14Z)/20:3(8Z,11Z,14Z)-O(5,6)); PC(20:3(8Z,11Z,14Z)/20:4(5E,8Z,12Z,14Z)-OH(11R)); PC(20:3(8Z,11Z,14Z)/20:4(5Z,7E,11Z,14Z)-OH(9)); PC(20:3(8Z,11Z,14Z)/20:4(5Z,8Z,10E,14Z)-OH(12S)); PC(20:3(8Z,11Z,14Z)/20:4(5Z,8Z,11Z,13E)+=O(15)); PC(20:3(8Z,11Z,14Z)/20:4(5Z,8Z,11Z,13E)-OH(15S)); PC(20:3(8Z,11Z,14Z)/20:4(5Z,8Z,11Z,14Z)-OH(16R)); PC(20:3(8Z,11Z,14Z)/20:4(5Z,8Z,11Z,14Z)-OH(17)); PC(20:3(8Z,11Z,14Z)/20:4(5Z,8Z,11Z,14Z)-OH(18R)); PC(20:3(8Z,11Z,14Z)/20:4(5Z,8Z,11Z,14Z)-OH(19S)); PC(20:3(8Z,11Z,14Z)/20:4(5Z,8Z,11Z,14Z)-OH(20)); PC(20:3(8Z,11Z,14Z)/20:4(6E,8Z,11Z,13E)-2OH(5S,15S)); PC(20:3(8Z,11Z,14Z)/20:4(6E,8Z,11Z,14Z)+=O(5)); PC(20:3(8Z,11Z,14Z)/20:4(6E,8Z,11Z,14Z)-OH(5S)); PC(20:3(8Z,11Z,14Z)/20:4(6Z,8E,10E,14Z)-2OH(5S,12R)); PC(20:3(8Z,11Z,14Z)/20:4(7E,9E,11Z,13E)-3OH(5S,6R,15S)); PC(20:3(8Z,11Z,14Z)/20:4(8Z,11Z,14Z,17Z)-2OH(5S,6R)); PC(20:3(8Z,11Z,14Z)/20:5(5Z,8Z,10E,14Z,17Z)-OH(12)); PC(20:3(8Z,11Z,14Z)/20:5(5Z,8Z,11Z,14Z,16E)-OH(18)); PC(20:3(8Z,11Z,14Z)/20:5(5Z,8Z,11Z,14Z,16E)-OH(18R)); PC(20:3(8Z,11Z,14Z)/20:5(6E,8Z,11Z,14Z,17Z)-OH(5)); PC(20:3(8Z,11Z,14Z)/20:5(7Z,9Z,11E,13E,17Z)-3OH(5,6,15)); PC(20:3(8Z,11Z,14Z)/22:5(4Z,7Z,10Z,13Z,19Z)-O(16,17)); PC(20:3(8Z,11Z,14Z)/22:6(4Z,7Z,10Z,12E,16Z,19Z)-OH(14)); PC(20:3(8Z,11Z,14Z)/22:6(4Z,7Z,10Z,13E,15E,19Z)-OH(17)); PC(20:3(8Z,11Z,14Z)/22:6(4Z,7Z,11E,13Z,15E,19Z)-2OH(10S,17)); PC(20:3(8Z,11Z,14Z)/22:6(4Z,8Z,10Z,13Z,16Z,19Z)-OH(7)); PC(20:3(8Z,11Z,14Z)/22:6(5Z,7Z,10Z,13Z,16Z,19Z)-OH(4)); PC(20:3(8Z,11Z,14Z)/22:6(5Z,8E,10Z,13Z,15E,19Z)-2OH(7S, 17S)); PC(20:3(8Z,11Z,14Z)/5-iso PGF2VI); PC(20:3(8Z,11Z,14Z)/6 keto-PGF1alpha); PC(20:3(8Z,11Z,14Z)/LTE4); PC(20:3(8Z,11Z,14Z)/PGD1); PC(20:3(8Z,11Z,14Z)/PGD2); PC(20:3(8Z,11Z,14Z)/PGE1); PC(20:3(8Z,11Z,14Z)/PGE2); PC(20:3(8Z,11Z,14Z)/PGF1alpha); PC(20:3(8Z,11Z,14Z)/PGF2alpha); PC(20:3(8Z,11Z,14Z)/PGJ2); PC(20:3(8Z,11Z,14Z)/TXB2); PC(20:4(5E,8Z,12Z,14Z)-OH(11R)/14:0); PC(20:4(5E,8Z,12Z,14Z)-OH(11R)/14:1(9Z)); PC(20:4(5E,8Z,12Z,14Z)-OH(11R)/15:0); PC(20:4(5E,8Z,12Z,14Z)-OH(11R)/16:0); PC(20:4(5E,8Z,12Z,14Z)-OH(11R)/16:1(9Z)); PC(20:4(5E,8Z,12Z,14Z)-OH(11R)/17:0); PC(20:4(5E,8Z,12Z,14Z)-OH(11R)/18:0); PC(20:4(5E,8Z,12Z,14Z)-OH(11R)/18:1(11Z)); PC(20:4(5E,8Z,12Z,14Z)-OH(11R)/18:1(9Z)); PC(20:4(5E,8Z,12Z,14Z)-OH(11R)/18:2(9Z,12Z)); PC(20:4(5E,8Z,12Z,14Z)-OH(11R)/18:3(6Z,9Z,12Z)); PC(20:4(5E,8Z,12Z,14Z)-OH(11R)/18:3(9Z,12Z,15Z)); PC(20:4(5E,8Z,12Z,14Z)-OH(11R)/18:4(6Z,9Z,12Z,15Z)); PC(20:4(5E,8Z,12Z,14Z)-OH(11R)/20:0); PC(20:4(5E,8Z,12Z,14Z)-OH(11R)/20:1(11Z)); PC(20:4(5E,8Z,12Z,14Z)-OH(11R)/20:2(11Z,14Z)); PC(20:4(5E,8Z,12Z,14Z)-OH(11R)/20:3(5Z,8Z,11Z)); PC(20:4(5E,8Z,12Z,14Z)-OH(11R)/20:3(8Z,11Z,14Z)); PC(20:4(5E,8Z,12Z,14Z)-OH(11R)/20:4(5Z,8Z,11Z,14Z)); PC(20:4(5E,8Z,12Z,14Z)-OH(11R)/20:4(8Z,11Z,14Z,17Z)); PC(20:4(5E,8Z,12Z,14Z)-OH(11R)/20:5(5Z,8Z,11Z,14Z,17Z)); PC(20:4(5E,8Z,12Z,14Z)-OH(11R)/22:0); PC(20:4(5E,8Z,12Z,14Z)-OH(11R)/22:1(13Z)); PC(20:4(5E,8Z,12Z,14Z)-OH(11R)/22:2(13Z,16Z)); PC(20:4(5E,8Z,12Z,14Z)-OH(11R)/22:3(10Z,13Z,16Z)); PC(20:4(5E,8Z,12Z,14Z)-OH(11R)/22:4(7Z,10Z,13Z,16Z)); PC(20:4(5E,8Z,12Z,14Z)-OH(11R)/22:5(4Z,7Z,10Z,13Z,16Z)); PC(20:4(5E,8Z,12Z,14Z)-OH(11R)/22:5(7Z,10Z,13Z,16Z,19Z)); PC(20:4(5E,8Z,12Z,14Z)-OH(11R)/22:6(4Z,7Z,10Z,13Z,16Z,19Z)); PC(20:4(5E,8Z,12Z,14Z)-OH(11R)/24:0); PC(20:4(5E,8Z,12Z,14Z)-OH(11R)/24:1(15Z)); PC(20:4(5E,8Z,12Z,14Z)-OH(11R)/2:0); PC(20:4(5E,8Z,12Z,14Z)-OH(11R)/DiMe(11,3)); PC(20:4(5E,8Z,12Z,14Z)-OH(11R)/DiMe(11,5)); PC(20:4(5E,8Z,12Z,14Z)-OH(11R)/DiMe(13,5)); PC(20:4(5E,8Z,12Z,14Z)-OH(11R)/DiMe(9,3)); PC(20:4(5E,8Z,12Z,14Z)-OH(11R)/DiMe(9,5)); PC(20:4(5E,8Z,12Z,14Z)-OH(11R)/P-16:0); PC(20:4(5E,8Z,12Z,14Z)-OH(11R)/P-18:0); PC(20:4(5E,8Z,12Z,14Z)-OH(11R)/P-18:1(11Z)); PC(20:4(5E,8Z,12Z,14Z)-OH(11R)/P-18:1(9Z)); PC(20:4(5Z,7E,11Z,14Z)-OH(9)/14:0); PC(20:4(5Z,7E,11Z,14Z)-OH(9)/14:1(9Z)); PC(20:4(5Z,7E,11Z,14Z)-OH(9)/15:0); PC(20:4(5Z,7E,11Z,14Z)-OH(9)/16:0); PC(20:4(5Z,7E,11Z,14Z)-OH(9)/16:1(9Z)); PC(20:4(5Z,7E,11Z,14Z)-OH(9)/17:0); PC(20:4(5Z,7E,11Z,14Z)-OH(9)/18:0); PC(20:4(5Z,7E,11Z,14Z)-OH(9)/18:1(11Z)); PC(20:4(5Z,7E,11Z,14Z)-OH(9)/18:1(9Z)); PC(20:4(5Z,7E,11Z,14Z)-OH(9)/18:2(9Z,12Z)); PC(20:4(5Z,7E,11Z,14Z)-OH(9)/18:3(6Z,9Z,12Z)); PC(20:4(5Z,7E,11Z,14Z)-OH(9)/18:3(9Z,12Z,15Z)); PC(20:4(5Z,7E,11Z,14Z)-OH(9)/18:4(6Z,9Z,12Z,15Z)); PC(20:4(5Z,7E,11Z,14Z)-OH(9)/20:0); PC(20:4(5Z,7E,11Z,14Z)-OH(9)/20:1(11Z)); PC(20:4(5Z,7E,11Z,14Z)-OH(9)/20:2(11Z,14Z)); PC(20:4(5Z,7E,11Z,14Z)-OH(9)/20:3(5Z,8Z,11Z)); PC(20:4(5Z,7E,11Z,14Z)-OH(9)/20:3(8Z,11Z,14Z)); PC(20:4(5Z,7E,11Z,14Z)-OH(9)/20:4(5Z,8Z,11Z,14Z)); PC(20:4(5Z,7E,11Z,14Z)-OH(9)/20:4(8Z,11Z,14Z,17Z))